Result_A_niger_iMA871 (ankueken/SCC): Serine, glycine and threonine biosynthesis
Organism: an organism or community that the file does not name
10 reactions and 16 genes.

1. Homoserine kinase
   L-Homoserine + ATP => O-Phospho-L-homoserine + ADP
   Genes: g214104

2. Threonine synthase
   H2O + O-Phospho-L-homoserine => Orthophosphate + L-Threonine
   Genes: g183233

3. Threonine dehydrogenase
   H2O + NAD(+) + L-Threonine => Glycine + Acetate + NADH
   Genes: g189384

4. Aminomethyltransferase (2.1.2.10, 1.4.4.2 and 1.8.1.4 lumped)
   Glycine + NAD(+) + Tetrahydrofolate => 5,10-Methylenetetrahydrofolate + NH3 + NADH + CO2
   Genes: g210951 or g122951

5. Glycine hydroxymethyltransferase/serine hydroxymethyltransferase
   5,10-Methylenetetrahydrofolate + H2O + Glycine => L-Serine + Tetrahydrofolate
   Genes: g211700 or g56462

6. Glycine hydroxymethyltransferase/serine hydroxymethyltransferase
   L-Serine + Tetrahydrofolate => 5,10-Methylenetetrahydrofolate + H2O + Glycine
   Genes: g211700 or g56462

7. Threonine aldolase
   Glycine + Acetaldehyde => L-Threonine
   Genes: ((g40551 or g194373) or g45688) or g56260

8. Phosphoglycerate dehydrogenase
   3-Phospho-D-glycerate + NAD(+) => 3-Phosphonooxypyruvate + NADH
   Genes: (g38797 or g128882) or g57311

9. Phosphoserine transaminase
   L-Glutamate + 3-Phosphonooxypyruvate => 3-Phosphoserine + 2-Oxoglutarate
   Genes: g206447

10. Phosphoserine phosphatase
   H2O + 3-Phosphoserine => L-Serine + Orthophosphate
   Genes: g179814

Genes: g183233, g210951, g122951, g214104, g179814, g211700, g56462, g38797, g128882, g57311, g206447, g40551, g194373, g45688, g56260, g189384